Inorganic Ion Transport and Metabolism in Ruminococcus faecis JCM 15917
Subsystem of EMBL GEMs Ruminococcus faecis JCM 15917, a genome-scale metabolic model of Ruminococcus faecis JCM 15917. It holds 14 reactions and 4 genes.
The model file names no subsystems; reactions are grouped by the subsystem or pathway that their identifiers have in BiGG, VMH, KEGG or MetaCyc, so a group may be only a fragment of its pathway.

reaction | equation | compartment | EC | gene rule | PMID
Calcium / sodium antiporter (1:1) | Calcium [cytosol] + Sodium [periplasm] ⇌ Sodium [cytosol] + Calcium [periplasm] | several | - | ACZ47Z_RS02770 [WP_054753160_1] | -
Cadmium (+2) transport in via permease (no H+) | Cadmium [periplasm] → Cadmium [cytosol] | several | - | WP_054751877.1 | -
Chloride transport out via proton antiport (2:1) (periplasm) | H+ [cytosol] + 2 Chloride [periplasm] → 2 Chloride [cytosol] + H+ [periplasm] | several | - | ACZ47Z_RS10555 [WP_054752315_1] | -
Copper transport in via permease (no H+) | Cu2+ [periplasm] → Cu2+ [cytosol] | several | - | WP_054751877.1 | -
Enterochelin Esterase | Enterochelin + 3 H2O → 3 2,3-dihydroxybenzoylserine + 3 H+ | cytosol | 3.1.1 | - | -
Hydrogen sulfide oxidation | Hydrogen sulfide + 2 O2 → 2 H+ + Sulfate | cytosol | - | - | -
Manganese transport in via permease (no H+) | Mn2+ [periplasm] → Mn2+ [cytosol] | several | - | WP_054751877.1 | -
Ammonia reversible transport (periplasm) | Ammonium [periplasm] ⇌ Ammonium [cytosol] | several | - | none (spontaneous) | -
O2 transport via diffusion (periplasm) | O2 [periplasm] ⇌ O2 [cytosol] | several | - | none (spontaneous) | -
Phosphate reversible transport via symport (periplasm) | H+ [periplasm] + Phosphate [periplasm] ⇌ H+ [cytosol] + Phosphate [cytosol] | several | - | - | -
Cobalt (Co+2) transport out via proton antiport (periplasm) | Co2+ [cytosol] + H+ [periplasm] → H+ [cytosol] + Co2+ [periplasm] | several | - | - | -
Cobalt transport in via permease (no H+) | Co2+ [periplasm] → Co2+ [cytosol] | several | - | WP_054751877.1 | -
Zinc (Zn+2) ABC transporter, efflux (periplasm) | ATP [cytosol] + H2O [cytosol] + Zinc [cytosol] → ADP [cytosol] + H+ [cytosol] + Phosphate [cytosol] + Zinc [periplasm] | several | 3.6.3.5 | WP_054753351.1 | -
Zinc transport in via permease (no H+) | Zinc [periplasm] → Zinc [cytosol] | several | - | WP_054751877.1 | -

Genes: ACZ47Z_RS02770, WP_054751877.1, ACZ47Z_RS10555, WP_054753351.1